Exchange and demand reactions in Limosilactobacillus reuteri
Subsystem of Lactobacillus reuteri strain An166 (Tjmoutinho/Lactobacillus), a genome-scale metabolic model of Limosilactobacillus reuteri. It holds 82 reactions.

Boundary reactions, extracellular, both ways: H+; L-methionine R-oxide; Pb; Glycine; Salicin; Cd2+; GLUM; D-Fructose; H2O; L-Glutamate; Na+; Cu2+; Glycerol-3-phosphate; L-Arabinose; D-Mannitol; GLCN; NH3; L-Arginine; Ornithine; Fe2+; Maltose; Glycerol; Phosphate; L-Methionine; Zn2+; D-Glucose; Sucrose; Dulcose; D-Serine; L-Serine; Xylose; D-Methionine; N-Acetyl-D-glucosamine; Ursin; XAN; Riboflavin; Sorbitol; D-Alanine; Galactose; Mg; L-Malate; D-Mannose; L-Lysine; fe3; Mn2+; Co2+; L-Methionine S-oxide; Cl-; 2-Oxoglutarate; Hg2+; TRHL; BIOT; O2; Uracil; L-Glutamine; K+; Thiamin; CELB; CO2; ocdca; L-Histidine; L-Valine; Dephospho-CoA; Spermidine; CoA; Guanosine; L-Tryptophan; Folate; L-Tyrosine; 4-Hydroxybenzoate; Sulfate; Heme; L-Isoleucine; S-Methyl-L-methionine; NADP; Ala-Leu; L-Leucine; L-Phenylalanine; Menaquinone 7; Ca2+; Oxidized glutathione.
Boundary reactions, cytosol, both ways: Biomass.